Ascorbate and aldarate metabolism in Escherichia coli O111 H11 str CVM9534
Subsystem of AGORA2 Escherichia coli O111 H11 str CVM9534, a genome-scale metabolic model of Escherichia coli O111 H11 str CVM9534, version 2.01. It holds 6 reactions and 4 genes.

1. L-ascorbate 6-phosphate lactonase, EC 3.1.1.-
   L-ascorbate-6-phosphate + H2O -> 3-keto-L-gulonate-6-phosphate + H+  (cytosol)
   Genes: BE43_RS11885
   MetaNetX MNXR68413

2. galactarate dehydratase, EC 4.2.1.42
   D-Galactarate -> 5-Dehydro-4-deoxy-D-glucarate + H2O  (cytosol)
   Genes: BE43_RS20880
   MetaNetX MNXR2498

3. 5-dehydro-4-deoxyglucarate aldolase, EC 4.1.2.20
   5-Dehydro-4-deoxy-D-glucarate -> 2-Hydroxy-3-oxopropanoate + Pyruvate  (cytosol)
   Genes: BE43_RS20865
   MetaNetX MNXR2674

4. 2-dehydro-3-deoxyglucarate aldolase (EC 4.1.2.20)
   2-Hydroxy-3-oxopropanoate + Pyruvate <-> 2-Dehydro-3-deoxy-D-glucarate  (cytosol)
   Genes: BE43_RS20865
   MetaNetX MNXR6097

5. glucarate dehydratase, EC 4.2.1.40
   D-glucarate(2-) -> 5-Dehydro-4-deoxy-D-glucarate + H2O  (cytosol)
   Genes: BE43_RS09015
   MetaNetX MNXR2675

6. D-glucarate hydro-lyase, EC 4.2.1.40
   D-glucarate(2-) -> 2-Dehydro-3-deoxy-D-glucarate + H2O  (cytosol)
   Genes: BE43_RS09015
   MetaNetX MNXR17798